ME_matrix_GlcAer_WT (opencobra/cobratoolbox): Reactions with no subsystem (part 215 of 494)
Organism: an organism or community that the file does not name
61636 reactions.

- 34695 H2O + rib_70_elo1_b3409_45_cplx -> 34695 EF-G.GDP + 34695 EF-Tu.GDP + 2565 ala1_tRNA + 765 ala2_tRNA + 1440 arg1_tRNA + 90 argX_tRNA + 1350 asn1_tRNA + 1485 asp1_tRNA + 540 cysT_tRNA + 45 fmet_tRNA + 900 gln1_tRNA + 315 gln2_tRNA + 1440 glu1_tRNA + 2250 gly1_tRNA + 405 glyU_tRNA + 69390 H+ + 495 hisR_tRNA + 2520 ile1_tRNA + 45 ile2_tRNA + 3060 leu1_tRNA + 180 leu2_tRNA + 945 leuU_tRNA + 90 leuW_tRNA + 180 leuZ_tRNA + 990 lys1_tRNA + 1260 met1_tRNA + 173700 mg2 + 1710 phe1_tRNA + 69390 Phosphate + 810 pro1_tRNA + 45 pro2_tRNA + 180 proL_tRNA + 270 proM_tRNA + rib_70_elo2_b3409_45_cplx + 405 ser1_tRNA + 135 ser2_tRNA + 450 ser3_tRNA + 270 serT_tRNA + 1125 serV_tRNA + 1080 thr1_tRNA + 225 thr2_tRNA + 405 thr3_tRNA + 135 thrU_tRNA + 405 trpT_tRNA + 1035 tyr1_tRNA + 1800 val1_tRNA + 585 val2_tRNA + 315 val3_tRNA. tl_elo_b3409_45_rib2, no gene assigned.
- 5244 EF-G.GTP + 444 EF-Tu.GTP.ala1-tRNA + 144 EF-Tu.GTP.ala2-tRNA + 84 EF-Tu.GTP.arg1-tRNA + 108 EF-Tu.GTP.asn1-tRNA + 120 EF-Tu.GTP.asp1-tRNA + 36 EF-Tu.GTP.cysT-tRNA + 36 EF-Tu.GTP.gln1-tRNA + 24 EF-Tu.GTP.gln2-tRNA + 144 EF-Tu.GTP.glu1-tRNA + 516 EF-Tu.GTP.gly1-tRNA + 24 EF-Tu.GTP.glyT-tRNA + 12 EF-Tu.GTP.glyU-tRNA + 72 EF-Tu.GTP.hisR-tRNA + 528 EF-Tu.GTP.ile1-tRNA + 480 EF-Tu.GTP.leu1-tRNA + 60 EF-Tu.GTP.leu2-tRNA + 108 EF-Tu.GTP.leuU-tRNA + 12 EF-Tu.GTP.leuW-tRNA + 24 EF-Tu.GTP.leuZ-tRNA + 204 EF-Tu.GTP.lys1-tRNA + 300 EF-Tu.GTP.met1-tRNA + 264 EF-Tu.GTP.phe1-tRNA + 204 EF-Tu.GTP.pro1-tRNA + 60 EF-Tu.GTP.proM-tRNA + 72 EF-Tu.GTP.ser1-tRNA + 72 EF-Tu.GTP.ser2-tRNA + 36 EF-Tu.GTP.ser3-tRNA + 12 EF-Tu.GTP.serT-tRNA + 96 EF-Tu.GTP.serV-tRNA + 180 EF-Tu.GTP.thr1-tRNA + 48 EF-Tu.GTP.thr2-tRNA + 72 EF-Tu.GTP.thr3-tRNA + 60 EF-Tu.GTP.trpT-tRNA + 84 EF-Tu.GTP.tyr1-tRNA + 312 EF-Tu.GTP.val1-tRNA + 60 EF-Tu.GTP.val2-tRNA + 132 EF-Tu.GTP.val3-tRNA + 26220 mg2 + rib_ini_b3415_12 -> rib_70_elo1_b3415_12_cplx. tl_elo_b3415_12_rib1, no gene assigned.
- 5232 H2O + rib_70_elo1_b3415_12_cplx -> 5232 EF-G.GDP + 5232 EF-Tu.GDP + 444 ala1_tRNA + 144 ala2_tRNA + 84 arg1_tRNA + 108 asn1_tRNA + 120 asp1_tRNA + 36 cysT_tRNA + 12 fmet_tRNA + 36 gln1_tRNA + 24 gln2_tRNA + 144 glu1_tRNA + 516 gly1_tRNA + 24 glyT_tRNA + 12 glyU_tRNA + 10464 H+ + 72 hisR_tRNA + 516 ile1_tRNA + 480 leu1_tRNA + 60 leu2_tRNA + 108 leuU_tRNA + 12 leuW_tRNA + 24 leuZ_tRNA + 204 lys1_tRNA + 300 met1_tRNA + 26220 mg2 + 264 phe1_tRNA + 10464 Phosphate + 204 pro1_tRNA + 60 proM_tRNA + rib_70_elo2_b3415_12_cplx + 72 ser1_tRNA + 72 ser2_tRNA + 36 ser3_tRNA + 12 serT_tRNA + 96 serV_tRNA + 180 thr1_tRNA + 48 thr2_tRNA + 72 thr3_tRNA + 60 trpT_tRNA + 84 tyr1_tRNA + 312 val1_tRNA + 60 val2_tRNA + 132 val3_tRNA. tl_elo_b3415_12_rib2, no gene assigned.
- 437 EF-G.GTP + 37 EF-Tu.GTP.ala1-tRNA + 12 EF-Tu.GTP.ala2-tRNA + 7 EF-Tu.GTP.arg1-tRNA + 9 EF-Tu.GTP.asn1-tRNA + 10 EF-Tu.GTP.asp1-tRNA + 3 EF-Tu.GTP.cysT-tRNA + 3 EF-Tu.GTP.gln1-tRNA + 2 EF-Tu.GTP.gln2-tRNA + 12 EF-Tu.GTP.glu1-tRNA + 43 EF-Tu.GTP.gly1-tRNA + 2 EF-Tu.GTP.glyT-tRNA + EF-Tu.GTP.glyU-tRNA + 6 EF-Tu.GTP.hisR-tRNA + 44 EF-Tu.GTP.ile1-tRNA + 40 EF-Tu.GTP.leu1-tRNA + 5 EF-Tu.GTP.leu2-tRNA + 9 EF-Tu.GTP.leuU-tRNA + EF-Tu.GTP.leuW-tRNA + 2 EF-Tu.GTP.leuZ-tRNA + 17 EF-Tu.GTP.lys1-tRNA + 25 EF-Tu.GTP.met1-tRNA + 22 EF-Tu.GTP.phe1-tRNA + 17 EF-Tu.GTP.pro1-tRNA + 5 EF-Tu.GTP.proM-tRNA + 6 EF-Tu.GTP.ser1-tRNA + 6 EF-Tu.GTP.ser2-tRNA + 3 EF-Tu.GTP.ser3-tRNA + EF-Tu.GTP.serT-tRNA + 8 EF-Tu.GTP.serV-tRNA + 15 EF-Tu.GTP.thr1-tRNA + 4 EF-Tu.GTP.thr2-tRNA + 6 EF-Tu.GTP.thr3-tRNA + 5 EF-Tu.GTP.trpT-tRNA + 7 EF-Tu.GTP.tyr1-tRNA + 26 EF-Tu.GTP.val1-tRNA + 5 EF-Tu.GTP.val2-tRNA + 11 EF-Tu.GTP.val3-tRNA + 2185 mg2 + rib_ini_b3415_1 -> rib_70_elo1_b3415_1_cplx. tl_elo_b3415_1_rib1, no gene assigned.
- 436 H2O + rib_70_elo1_b3415_1_cplx -> 436 EF-G.GDP + 436 EF-Tu.GDP + 37 ala1_tRNA + 12 ala2_tRNA + 7 arg1_tRNA + 9 asn1_tRNA + 10 asp1_tRNA + 3 cysT_tRNA + fmet_tRNA + 3 gln1_tRNA + 2 gln2_tRNA + 12 glu1_tRNA + 43 gly1_tRNA + 2 glyT_tRNA + glyU_tRNA + 872 H+ + 6 hisR_tRNA + 43 ile1_tRNA + 40 leu1_tRNA + 5 leu2_tRNA + 9 leuU_tRNA + leuW_tRNA + 2 leuZ_tRNA + 17 lys1_tRNA + 25 met1_tRNA + 2185 mg2 + 22 phe1_tRNA + 872 Phosphate + 17 pro1_tRNA + 5 proM_tRNA + rib_70_elo2_b3415_1_cplx + 6 ser1_tRNA + 6 ser2_tRNA + 3 ser3_tRNA + serT_tRNA + 8 serV_tRNA + 15 thr1_tRNA + 4 thr2_tRNA + 6 thr3_tRNA + 5 trpT_tRNA + 7 tyr1_tRNA + 26 val1_tRNA + 5 val2_tRNA + 11 val3_tRNA. tl_elo_b3415_1_rib2, no gene assigned.
- 10925 EF-G.GTP + 925 EF-Tu.GTP.ala1-tRNA + 300 EF-Tu.GTP.ala2-tRNA + 175 EF-Tu.GTP.arg1-tRNA + 225 EF-Tu.GTP.asn1-tRNA + 250 EF-Tu.GTP.asp1-tRNA + 75 EF-Tu.GTP.cysT-tRNA + 75 EF-Tu.GTP.gln1-tRNA + 50 EF-Tu.GTP.gln2-tRNA + 300 EF-Tu.GTP.glu1-tRNA + 1075 EF-Tu.GTP.gly1-tRNA + 50 EF-Tu.GTP.glyT-tRNA + 25 EF-Tu.GTP.glyU-tRNA + 150 EF-Tu.GTP.hisR-tRNA + 1100 EF-Tu.GTP.ile1-tRNA + 1000 EF-Tu.GTP.leu1-tRNA + 125 EF-Tu.GTP.leu2-tRNA + 225 EF-Tu.GTP.leuU-tRNA + 25 EF-Tu.GTP.leuW-tRNA + 50 EF-Tu.GTP.leuZ-tRNA + 425 EF-Tu.GTP.lys1-tRNA + 625 EF-Tu.GTP.met1-tRNA + 550 EF-Tu.GTP.phe1-tRNA + 425 EF-Tu.GTP.pro1-tRNA + 125 EF-Tu.GTP.proM-tRNA + 150 EF-Tu.GTP.ser1-tRNA + 150 EF-Tu.GTP.ser2-tRNA + 75 EF-Tu.GTP.ser3-tRNA + 25 EF-Tu.GTP.serT-tRNA + 200 EF-Tu.GTP.serV-tRNA + 375 EF-Tu.GTP.thr1-tRNA + 100 EF-Tu.GTP.thr2-tRNA + 150 EF-Tu.GTP.thr3-tRNA + 125 EF-Tu.GTP.trpT-tRNA + 175 EF-Tu.GTP.tyr1-tRNA + 650 EF-Tu.GTP.val1-tRNA + 125 EF-Tu.GTP.val2-tRNA + 275 EF-Tu.GTP.val3-tRNA + 54625 mg2 + rib_ini_b3415_25 -> rib_70_elo1_b3415_25_cplx. tl_elo_b3415_25_rib1, no gene assigned.
- 10900 H2O + rib_70_elo1_b3415_25_cplx -> 10900 EF-G.GDP + 10900 EF-Tu.GDP + 925 ala1_tRNA + 300 ala2_tRNA + 175 arg1_tRNA + 225 asn1_tRNA + 250 asp1_tRNA + 75 cysT_tRNA + 25 fmet_tRNA + 75 gln1_tRNA + 50 gln2_tRNA + 300 glu1_tRNA + 1075 gly1_tRNA + 50 glyT_tRNA + 25 glyU_tRNA + 21800 H+ + 150 hisR_tRNA + 1075 ile1_tRNA + 1000 leu1_tRNA + 125 leu2_tRNA + 225 leuU_tRNA + 25 leuW_tRNA + 50 leuZ_tRNA + 425 lys1_tRNA + 625 met1_tRNA + 54625 mg2 + 550 phe1_tRNA + 21800 Phosphate + 425 pro1_tRNA + 125 proM_tRNA + rib_70_elo2_b3415_25_cplx + 150 ser1_tRNA + 150 ser2_tRNA + 75 ser3_tRNA + 25 serT_tRNA + 200 serV_tRNA + 375 thr1_tRNA + 100 thr2_tRNA + 150 thr3_tRNA + 125 trpT_tRNA + 175 tyr1_tRNA + 650 val1_tRNA + 125 val2_tRNA + 275 val3_tRNA. tl_elo_b3415_25_rib2, no gene assigned.
- 693 EF-G.GTP + 46 EF-Tu.GTP.ala1-tRNA + 22 EF-Tu.GTP.ala2-tRNA + 35 EF-Tu.GTP.arg1-tRNA + 2 EF-Tu.GTP.argU-tRNA + 3 EF-Tu.GTP.argX-tRNA + 21 EF-Tu.GTP.asn1-tRNA + 43 EF-Tu.GTP.asp1-tRNA + 11 EF-Tu.GTP.cysT-tRNA + 27 EF-Tu.GTP.gln1-tRNA + 8 EF-Tu.GTP.gln2-tRNA + 41 EF-Tu.GTP.glu1-tRNA + 35 EF-Tu.GTP.gly1-tRNA + 3 EF-Tu.GTP.glyT-tRNA + 10 EF-Tu.GTP.glyU-tRNA + 17 EF-Tu.GTP.hisR-tRNA + 20 EF-Tu.GTP.ile1-tRNA + 2 EF-Tu.GTP.ile2-tRNA + 38 EF-Tu.GTP.leu1-tRNA + 12 EF-Tu.GTP.leu2-tRNA + 14 EF-Tu.GTP.leuU-tRNA + 6 EF-Tu.GTP.leuW-tRNA + 4 EF-Tu.GTP.leuZ-tRNA + 36 EF-Tu.GTP.lys1-tRNA + 21 EF-Tu.GTP.met1-tRNA + 16 EF-Tu.GTP.phe1-tRNA + 29 EF-Tu.GTP.pro1-tRNA + 2 EF-Tu.GTP.pro2-tRNA + EF-Tu.GTP.proL-tRNA + 6 EF-Tu.GTP.proM-tRNA + 2 EF-Tu.GTP.ser1-tRNA + 3 EF-Tu.GTP.ser2-tRNA + 10 EF-Tu.GTP.ser3-tRNA + EF-Tu.GTP.serT-tRNA + 19 EF-Tu.GTP.serV-tRNA + 13 EF-Tu.GTP.thr1-tRNA + 17 EF-Tu.GTP.thr3-tRNA + 3 EF-Tu.GTP.thrU-tRNA + 22 EF-Tu.GTP.trpT-tRNA + 32 EF-Tu.GTP.tyr1-tRNA + 24 EF-Tu.GTP.val1-tRNA + 6 EF-Tu.GTP.val2-tRNA + 10 EF-Tu.GTP.val3-tRNA + 3465 mg2 + rib_ini_b3416_1 -> rib_70_elo1_b3416_1_cplx. tl_elo_b3416_1_rib1, no gene assigned.
- 692 H2O + rib_70_elo1_b3416_1_cplx -> 692 EF-G.GDP + 692 EF-Tu.GDP + 46 ala1_tRNA + 22 ala2_tRNA + 35 arg1_tRNA + 2 argU_tRNA + 3 argX_tRNA + 21 asn1_tRNA + 43 asp1_tRNA + 11 cysT_tRNA + fmet_tRNA + 27 gln1_tRNA + 8 gln2_tRNA + 41 glu1_tRNA + 35 gly1_tRNA + 3 glyT_tRNA + 10 glyU_tRNA + 1384 H+ + 17 hisR_tRNA + 20 ile1_tRNA + 2 ile2_tRNA + 38 leu1_tRNA + 12 leu2_tRNA + 14 leuU_tRNA + 6 leuW_tRNA + 4 leuZ_tRNA + 35 lys1_tRNA + 21 met1_tRNA + 3465 mg2 + 16 phe1_tRNA + 1384 Phosphate + 29 pro1_tRNA + 2 pro2_tRNA + proL_tRNA + 6 proM_tRNA + rib_70_elo2_b3416_1_cplx + 2 ser1_tRNA + 3 ser2_tRNA + 10 ser3_tRNA + serT_tRNA + 19 serV_tRNA + 13 thr1_tRNA + 17 thr3_tRNA + 3 thrU_tRNA + 22 trpT_tRNA + 32 tyr1_tRNA + 24 val1_tRNA + 6 val2_tRNA + 10 val3_tRNA. tl_elo_b3416_1_rib2, no gene assigned.
- 13860 EF-G.GTP + 920 EF-Tu.GTP.ala1-tRNA + 440 EF-Tu.GTP.ala2-tRNA + 700 EF-Tu.GTP.arg1-tRNA + 40 EF-Tu.GTP.argU-tRNA + 60 EF-Tu.GTP.argX-tRNA + 420 EF-Tu.GTP.asn1-tRNA + 860 EF-Tu.GTP.asp1-tRNA + 220 EF-Tu.GTP.cysT-tRNA + 540 EF-Tu.GTP.gln1-tRNA + 160 EF-Tu.GTP.gln2-tRNA + 820 EF-Tu.GTP.glu1-tRNA + 700 EF-Tu.GTP.gly1-tRNA + 60 EF-Tu.GTP.glyT-tRNA + 200 EF-Tu.GTP.glyU-tRNA + 340 EF-Tu.GTP.hisR-tRNA + 400 EF-Tu.GTP.ile1-tRNA + 40 EF-Tu.GTP.ile2-tRNA + 760 EF-Tu.GTP.leu1-tRNA + 240 EF-Tu.GTP.leu2-tRNA + 280 EF-Tu.GTP.leuU-tRNA + 120 EF-Tu.GTP.leuW-tRNA + 80 EF-Tu.GTP.leuZ-tRNA + 720 EF-Tu.GTP.lys1-tRNA + 420 EF-Tu.GTP.met1-tRNA + 320 EF-Tu.GTP.phe1-tRNA + 580 EF-Tu.GTP.pro1-tRNA + 40 EF-Tu.GTP.pro2-tRNA + 20 EF-Tu.GTP.proL-tRNA + 120 EF-Tu.GTP.proM-tRNA + 40 EF-Tu.GTP.ser1-tRNA + 60 EF-Tu.GTP.ser2-tRNA + 200 EF-Tu.GTP.ser3-tRNA + 20 EF-Tu.GTP.serT-tRNA + 380 EF-Tu.GTP.serV-tRNA + 260 EF-Tu.GTP.thr1-tRNA + 340 EF-Tu.GTP.thr3-tRNA + 60 EF-Tu.GTP.thrU-tRNA + 440 EF-Tu.GTP.trpT-tRNA + 640 EF-Tu.GTP.tyr1-tRNA + 480 EF-Tu.GTP.val1-tRNA + 120 EF-Tu.GTP.val2-tRNA + 200 EF-Tu.GTP.val3-tRNA + 69300 mg2 + rib_ini_b3416_20 -> rib_70_elo1_b3416_20_cplx. tl_elo_b3416_20_rib1, no gene assigned.
- 13840 H2O + rib_70_elo1_b3416_20_cplx -> 13840 EF-G.GDP + 13840 EF-Tu.GDP + 920 ala1_tRNA + 440 ala2_tRNA + 700 arg1_tRNA + 40 argU_tRNA + 60 argX_tRNA + 420 asn1_tRNA + 860 asp1_tRNA + 220 cysT_tRNA + 20 fmet_tRNA + 540 gln1_tRNA + 160 gln2_tRNA + 820 glu1_tRNA + 700 gly1_tRNA + 60 glyT_tRNA + 200 glyU_tRNA + 27680 H+ + 340 hisR_tRNA + 400 ile1_tRNA + 40 ile2_tRNA + 760 leu1_tRNA + 240 leu2_tRNA + 280 leuU_tRNA + 120 leuW_tRNA + 80 leuZ_tRNA + 700 lys1_tRNA + 420 met1_tRNA + 69300 mg2 + 320 phe1_tRNA + 27680 Phosphate + 580 pro1_tRNA + 40 pro2_tRNA + 20 proL_tRNA + 120 proM_tRNA + rib_70_elo2_b3416_20_cplx + 40 ser1_tRNA + 60 ser2_tRNA + 200 ser3_tRNA + 20 serT_tRNA + 380 serV_tRNA + 260 thr1_tRNA + 340 thr3_tRNA + 60 thrU_tRNA + 440 trpT_tRNA + 640 tyr1_tRNA + 480 val1_tRNA + 120 val2_tRNA + 200 val3_tRNA. tl_elo_b3416_20_rib2, no gene assigned.
- 27720 EF-G.GTP + 1840 EF-Tu.GTP.ala1-tRNA + 880 EF-Tu.GTP.ala2-tRNA + 1400 EF-Tu.GTP.arg1-tRNA + 80 EF-Tu.GTP.argU-tRNA + 120 EF-Tu.GTP.argX-tRNA + 840 EF-Tu.GTP.asn1-tRNA + 1720 EF-Tu.GTP.asp1-tRNA + 440 EF-Tu.GTP.cysT-tRNA + 1080 EF-Tu.GTP.gln1-tRNA + 320 EF-Tu.GTP.gln2-tRNA + 1640 EF-Tu.GTP.glu1-tRNA + 1400 EF-Tu.GTP.gly1-tRNA + 120 EF-Tu.GTP.glyT-tRNA + 400 EF-Tu.GTP.glyU-tRNA + 680 EF-Tu.GTP.hisR-tRNA + 800 EF-Tu.GTP.ile1-tRNA + 80 EF-Tu.GTP.ile2-tRNA + 1520 EF-Tu.GTP.leu1-tRNA + 480 EF-Tu.GTP.leu2-tRNA + 560 EF-Tu.GTP.leuU-tRNA + 240 EF-Tu.GTP.leuW-tRNA + 160 EF-Tu.GTP.leuZ-tRNA + 1440 EF-Tu.GTP.lys1-tRNA + 840 EF-Tu.GTP.met1-tRNA + 640 EF-Tu.GTP.phe1-tRNA + 1160 EF-Tu.GTP.pro1-tRNA + 80 EF-Tu.GTP.pro2-tRNA + 40 EF-Tu.GTP.proL-tRNA + 240 EF-Tu.GTP.proM-tRNA + 80 EF-Tu.GTP.ser1-tRNA + 120 EF-Tu.GTP.ser2-tRNA + 400 EF-Tu.GTP.ser3-tRNA + 40 EF-Tu.GTP.serT-tRNA + 760 EF-Tu.GTP.serV-tRNA + 520 EF-Tu.GTP.thr1-tRNA + 680 EF-Tu.GTP.thr3-tRNA + 120 EF-Tu.GTP.thrU-tRNA + 880 EF-Tu.GTP.trpT-tRNA + 1280 EF-Tu.GTP.tyr1-tRNA + 960 EF-Tu.GTP.val1-tRNA + 240 EF-Tu.GTP.val2-tRNA + 400 EF-Tu.GTP.val3-tRNA + 138600 mg2 + rib_ini_b3416_40 -> rib_70_elo1_b3416_40_cplx. tl_elo_b3416_40_rib1, no gene assigned.
- 27680 H2O + rib_70_elo1_b3416_40_cplx -> 27680 EF-G.GDP + 27680 EF-Tu.GDP + 1840 ala1_tRNA + 880 ala2_tRNA + 1400 arg1_tRNA + 80 argU_tRNA + 120 argX_tRNA + 840 asn1_tRNA + 1720 asp1_tRNA + 440 cysT_tRNA + 40 fmet_tRNA + 1080 gln1_tRNA + 320 gln2_tRNA + 1640 glu1_tRNA + 1400 gly1_tRNA + 120 glyT_tRNA + 400 glyU_tRNA + 55360 H+ + 680 hisR_tRNA + 800 ile1_tRNA + 80 ile2_tRNA + 1520 leu1_tRNA + 480 leu2_tRNA + 560 leuU_tRNA + 240 leuW_tRNA + 160 leuZ_tRNA + 1400 lys1_tRNA + 840 met1_tRNA + 138600 mg2 + 640 phe1_tRNA + 55360 Phosphate + 1160 pro1_tRNA + 80 pro2_tRNA + 40 proL_tRNA + 240 proM_tRNA + rib_70_elo2_b3416_40_cplx + 80 ser1_tRNA + 120 ser2_tRNA + 400 ser3_tRNA + 40 serT_tRNA + 760 serV_tRNA + 520 thr1_tRNA + 680 thr3_tRNA + 120 thrU_tRNA + 880 trpT_tRNA + 1280 tyr1_tRNA + 960 val1_tRNA + 240 val2_tRNA + 400 val3_tRNA. tl_elo_b3416_40_rib2, no gene assigned.
- 796 EF-G.GTP + 66 EF-Tu.GTP.ala1-tRNA + 14 EF-Tu.GTP.ala2-tRNA + 40 EF-Tu.GTP.arg1-tRNA + EF-Tu.GTP.argX-tRNA + 42 EF-Tu.GTP.asn1-tRNA + 53 EF-Tu.GTP.asp1-tRNA + 7 EF-Tu.GTP.cysT-tRNA + 36 EF-Tu.GTP.gln1-tRNA + 11 EF-Tu.GTP.gln2-tRNA + 44 EF-Tu.GTP.glu1-tRNA + 44 EF-Tu.GTP.gly1-tRNA + 2 EF-Tu.GTP.glyT-tRNA + 3 EF-Tu.GTP.glyU-tRNA + 24 EF-Tu.GTP.hisR-tRNA + 43 EF-Tu.GTP.ile1-tRNA + 57 EF-Tu.GTP.leu1-tRNA + 11 EF-Tu.GTP.leu2-tRNA + 10 EF-Tu.GTP.leuU-tRNA + 2 EF-Tu.GTP.leuW-tRNA + 2 EF-Tu.GTP.leuZ-tRNA + 54 EF-Tu.GTP.lys1-tRNA + 13 EF-Tu.GTP.met1-tRNA + 31 EF-Tu.GTP.phe1-tRNA + 20 EF-Tu.GTP.pro1-tRNA + 2 EF-Tu.GTP.pro2-tRNA + EF-Tu.GTP.proL-tRNA + 7 EF-Tu.GTP.proM-tRNA + 2 EF-Tu.GTP.ser1-tRNA + 4 EF-Tu.GTP.ser2-tRNA + 6 EF-Tu.GTP.ser3-tRNA + 5 EF-Tu.GTP.serT-tRNA + 8 EF-Tu.GTP.serV-tRNA + 14 EF-Tu.GTP.thr1-tRNA + 10 EF-Tu.GTP.thr2-tRNA + 7 EF-Tu.GTP.thr3-tRNA + 20 EF-Tu.GTP.trpT-tRNA + 26 EF-Tu.GTP.tyr1-tRNA + 35 EF-Tu.GTP.val1-tRNA + 8 EF-Tu.GTP.val2-tRNA + 11 EF-Tu.GTP.val3-tRNA + 3980 mg2 + rib_ini_b3417_1 -> rib_70_elo1_b3417_1_cplx. tl_elo_b3417_1_rib1, no gene assigned.
- 795 H2O + rib_70_elo1_b3417_1_cplx -> 795 EF-G.GDP + 795 EF-Tu.GDP + 66 ala1_tRNA + 14 ala2_tRNA + 39 arg1_tRNA + argX_tRNA + 42 asn1_tRNA + 53 asp1_tRNA + 7 cysT_tRNA + fmet_tRNA + 36 gln1_tRNA + 11 gln2_tRNA + 44 glu1_tRNA + 44 gly1_tRNA + 2 glyT_tRNA + 3 glyU_tRNA + 1590 H+ + 24 hisR_tRNA + 43 ile1_tRNA + 57 leu1_tRNA + 11 leu2_tRNA + 10 leuU_tRNA + 2 leuW_tRNA + 2 leuZ_tRNA + 54 lys1_tRNA + 13 met1_tRNA + 3980 mg2 + 31 phe1_tRNA + 1590 Phosphate + 20 pro1_tRNA + 2 pro2_tRNA + proL_tRNA + 7 proM_tRNA + rib_70_elo2_b3417_1_cplx + 2 ser1_tRNA + 4 ser2_tRNA + 6 ser3_tRNA + 5 serT_tRNA + 8 serV_tRNA + 14 thr1_tRNA + 10 thr2_tRNA + 7 thr3_tRNA + 20 trpT_tRNA + 26 tyr1_tRNA + 35 val1_tRNA + 8 val2_tRNA + 11 val3_tRNA. tl_elo_b3417_1_rib2, no gene assigned.
- 18308 EF-G.GTP + 1518 EF-Tu.GTP.ala1-tRNA + 322 EF-Tu.GTP.ala2-tRNA + 920 EF-Tu.GTP.arg1-tRNA + 23 EF-Tu.GTP.argX-tRNA + 966 EF-Tu.GTP.asn1-tRNA + 1219 EF-Tu.GTP.asp1-tRNA + 161 EF-Tu.GTP.cysT-tRNA + 828 EF-Tu.GTP.gln1-tRNA + 253 EF-Tu.GTP.gln2-tRNA + 1012 EF-Tu.GTP.glu1-tRNA + 1012 EF-Tu.GTP.gly1-tRNA + 46 EF-Tu.GTP.glyT-tRNA + 69 EF-Tu.GTP.glyU-tRNA + 552 EF-Tu.GTP.hisR-tRNA + 989 EF-Tu.GTP.ile1-tRNA + 1311 EF-Tu.GTP.leu1-tRNA + 253 EF-Tu.GTP.leu2-tRNA + 230 EF-Tu.GTP.leuU-tRNA + 46 EF-Tu.GTP.leuW-tRNA + 46 EF-Tu.GTP.leuZ-tRNA + 1242 EF-Tu.GTP.lys1-tRNA + 299 EF-Tu.GTP.met1-tRNA + 713 EF-Tu.GTP.phe1-tRNA + 460 EF-Tu.GTP.pro1-tRNA + 46 EF-Tu.GTP.pro2-tRNA + 23 EF-Tu.GTP.proL-tRNA + 161 EF-Tu.GTP.proM-tRNA + 46 EF-Tu.GTP.ser1-tRNA + 92 EF-Tu.GTP.ser2-tRNA + 138 EF-Tu.GTP.ser3-tRNA + 115 EF-Tu.GTP.serT-tRNA + 184 EF-Tu.GTP.serV-tRNA + 322 EF-Tu.GTP.thr1-tRNA + 230 EF-Tu.GTP.thr2-tRNA + 161 EF-Tu.GTP.thr3-tRNA + 460 EF-Tu.GTP.trpT-tRNA + 598 EF-Tu.GTP.tyr1-tRNA + 805 EF-Tu.GTP.val1-tRNA + 184 EF-Tu.GTP.val2-tRNA + 253 EF-Tu.GTP.val3-tRNA + 91540 mg2 + rib_ini_b3417_23 -> rib_70_elo1_b3417_23_cplx. tl_elo_b3417_23_rib1, no gene assigned.
- 18285 H2O + rib_70_elo1_b3417_23_cplx -> 18285 EF-G.GDP + 18285 EF-Tu.GDP + 1518 ala1_tRNA + 322 ala2_tRNA + 897 arg1_tRNA + 23 argX_tRNA + 966 asn1_tRNA + 1219 asp1_tRNA + 161 cysT_tRNA + 23 fmet_tRNA + 828 gln1_tRNA + 253 gln2_tRNA + 1012 glu1_tRNA + 1012 gly1_tRNA + 46 glyT_tRNA + 69 glyU_tRNA + 36570 H+ + 552 hisR_tRNA + 989 ile1_tRNA + 1311 leu1_tRNA + 253 leu2_tRNA + 230 leuU_tRNA + 46 leuW_tRNA + 46 leuZ_tRNA + 1242 lys1_tRNA + 299 met1_tRNA + 91540 mg2 + 713 phe1_tRNA + 36570 Phosphate + 460 pro1_tRNA + 46 pro2_tRNA + 23 proL_tRNA + 161 proM_tRNA + rib_70_elo2_b3417_23_cplx + 46 ser1_tRNA + 92 ser2_tRNA + 138 ser3_tRNA + 115 serT_tRNA + 184 serV_tRNA + 322 thr1_tRNA + 230 thr2_tRNA + 161 thr3_tRNA + 460 trpT_tRNA + 598 tyr1_tRNA + 805 val1_tRNA + 184 val2_tRNA + 253 val3_tRNA. tl_elo_b3417_23_rib2, no gene assigned.
- 36616 EF-G.GTP + 3036 EF-Tu.GTP.ala1-tRNA + 644 EF-Tu.GTP.ala2-tRNA + 1840 EF-Tu.GTP.arg1-tRNA + 46 EF-Tu.GTP.argX-tRNA + 1932 EF-Tu.GTP.asn1-tRNA + 2438 EF-Tu.GTP.asp1-tRNA + 322 EF-Tu.GTP.cysT-tRNA + 1656 EF-Tu.GTP.gln1-tRNA + 506 EF-Tu.GTP.gln2-tRNA + 2024 EF-Tu.GTP.glu1-tRNA + 2024 EF-Tu.GTP.gly1-tRNA + 92 EF-Tu.GTP.glyT-tRNA + 138 EF-Tu.GTP.glyU-tRNA + 1104 EF-Tu.GTP.hisR-tRNA + 1978 EF-Tu.GTP.ile1-tRNA + 2622 EF-Tu.GTP.leu1-tRNA + 506 EF-Tu.GTP.leu2-tRNA + 460 EF-Tu.GTP.leuU-tRNA + 92 EF-Tu.GTP.leuW-tRNA + 92 EF-Tu.GTP.leuZ-tRNA + 2484 EF-Tu.GTP.lys1-tRNA + 598 EF-Tu.GTP.met1-tRNA + 1426 EF-Tu.GTP.phe1-tRNA + 920 EF-Tu.GTP.pro1-tRNA + 92 EF-Tu.GTP.pro2-tRNA + 46 EF-Tu.GTP.proL-tRNA + 322 EF-Tu.GTP.proM-tRNA + 92 EF-Tu.GTP.ser1-tRNA + 184 EF-Tu.GTP.ser2-tRNA + 276 EF-Tu.GTP.ser3-tRNA + 230 EF-Tu.GTP.serT-tRNA + 368 EF-Tu.GTP.serV-tRNA + 644 EF-Tu.GTP.thr1-tRNA + 460 EF-Tu.GTP.thr2-tRNA + 322 EF-Tu.GTP.thr3-tRNA + 920 EF-Tu.GTP.trpT-tRNA + 1196 EF-Tu.GTP.tyr1-tRNA + 1610 EF-Tu.GTP.val1-tRNA + 368 EF-Tu.GTP.val2-tRNA + 506 EF-Tu.GTP.val3-tRNA + 183080 mg2 + rib_ini_b3417_46 -> rib_70_elo1_b3417_46_cplx. tl_elo_b3417_46_rib1, no gene assigned.
- 36570 H2O + rib_70_elo1_b3417_46_cplx -> 36570 EF-G.GDP + 36570 EF-Tu.GDP + 3036 ala1_tRNA + 644 ala2_tRNA + 1794 arg1_tRNA + 46 argX_tRNA + 1932 asn1_tRNA + 2438 asp1_tRNA + 322 cysT_tRNA + 46 fmet_tRNA + 1656 gln1_tRNA + 506 gln2_tRNA + 2024 glu1_tRNA + 2024 gly1_tRNA + 92 glyT_tRNA + 138 glyU_tRNA + 73140 H+ + 1104 hisR_tRNA + 1978 ile1_tRNA + 2622 leu1_tRNA + 506 leu2_tRNA + 460 leuU_tRNA + 92 leuW_tRNA + 92 leuZ_tRNA + 2484 lys1_tRNA + 598 met1_tRNA + 183080 mg2 + 1426 phe1_tRNA + 73140 Phosphate + 920 pro1_tRNA + 92 pro2_tRNA + 46 proL_tRNA + 322 proM_tRNA + rib_70_elo2_b3417_46_cplx + 92 ser1_tRNA + 184 ser2_tRNA + 276 ser3_tRNA + 230 serT_tRNA + 368 serV_tRNA + 644 thr1_tRNA + 460 thr2_tRNA + 322 thr3_tRNA + 920 trpT_tRNA + 1196 tyr1_tRNA + 1610 val1_tRNA + 368 val2_tRNA + 506 val3_tRNA. tl_elo_b3417_46_rib2, no gene assigned.
- 3514 EF-G.GTP + 140 EF-Tu.GTP.ala1-tRNA + 84 EF-Tu.GTP.ala2-tRNA + 224 EF-Tu.GTP.arg1-tRNA + 196 EF-Tu.GTP.asn1-tRNA + 196 EF-Tu.GTP.asp1-tRNA + 14 EF-Tu.GTP.cysT-tRNA + 84 EF-Tu.GTP.gln1-tRNA + 70 EF-Tu.GTP.gln2-tRNA + 252 EF-Tu.GTP.glu1-tRNA + 210 EF-Tu.GTP.gly1-tRNA + 28 EF-Tu.GTP.glyU-tRNA + 168 EF-Tu.GTP.hisR-tRNA + 280 EF-Tu.GTP.ile1-tRNA + 14 EF-Tu.GTP.ile2-tRNA + 210 EF-Tu.GTP.leu1-tRNA + 28 EF-Tu.GTP.leu2-tRNA + 84 EF-Tu.GTP.leuU-tRNA + 14 EF-Tu.GTP.leuZ-tRNA + 112 EF-Tu.GTP.lys1-tRNA + 84 EF-Tu.GTP.met1-tRNA + 112 EF-Tu.GTP.phe1-tRNA + 70 EF-Tu.GTP.pro1-tRNA + 14 EF-Tu.GTP.pro2-tRNA + 14 EF-Tu.GTP.proL-tRNA + 14 EF-Tu.GTP.proM-tRNA + 42 EF-Tu.GTP.ser1-tRNA + 70 EF-Tu.GTP.ser3-tRNA + 140 EF-Tu.GTP.serV-tRNA + 98 EF-Tu.GTP.thr1-tRNA + 14 EF-Tu.GTP.thr2-tRNA + 84 EF-Tu.GTP.thr3-tRNA + 14 EF-Tu.GTP.thrU-tRNA + 14 EF-Tu.GTP.trpT-tRNA + 42 EF-Tu.GTP.tyr1-tRNA + 112 EF-Tu.GTP.val1-tRNA + 84 EF-Tu.GTP.val2-tRNA + 84 EF-Tu.GTP.val3-tRNA + 17570 mg2 + rib_ini_b3423_14 -> rib_70_elo1_b3423_14_cplx. tl_elo_b3423_14_rib1, no gene assigned.
- 3500 H2O + rib_70_elo1_b3423_14_cplx -> 3500 EF-G.GDP + 3500 EF-Tu.GDP + 140 ala1_tRNA + 84 ala2_tRNA + 224 arg1_tRNA + 196 asn1_tRNA + 196 asp1_tRNA + 14 fmet_tRNA + 84 gln1_tRNA + 70 gln2_tRNA + 252 glu1_tRNA + 210 gly1_tRNA + 28 glyU_tRNA + 7000 H+ + 168 hisR_tRNA + 280 ile1_tRNA + 14 ile2_tRNA + 210 leu1_tRNA + 28 leu2_tRNA + 84 leuU_tRNA + 14 leuZ_tRNA + 112 lys1_tRNA + 84 met1_tRNA + 17570 mg2 + 112 phe1_tRNA + 7000 Phosphate + 70 pro1_tRNA + 14 pro2_tRNA + 14 proL_tRNA + 14 proM_tRNA + rib_70_elo2_b3423_14_cplx + 42 ser1_tRNA + 70 ser3_tRNA + 140 serV_tRNA + 98 thr1_tRNA + 14 thr2_tRNA + 84 thr3_tRNA + 14 thrU_tRNA + 14 trpT_tRNA + 42 tyr1_tRNA + 112 val1_tRNA + 84 val2_tRNA + 84 val3_tRNA. tl_elo_b3423_14_rib2, no gene assigned.
- 251 EF-G.GTP + 10 EF-Tu.GTP.ala1-tRNA + 6 EF-Tu.GTP.ala2-tRNA + 16 EF-Tu.GTP.arg1-tRNA + 14 EF-Tu.GTP.asn1-tRNA + 14 EF-Tu.GTP.asp1-tRNA + EF-Tu.GTP.cysT-tRNA + 6 EF-Tu.GTP.gln1-tRNA + 5 EF-Tu.GTP.gln2-tRNA + 18 EF-Tu.GTP.glu1-tRNA + 15 EF-Tu.GTP.gly1-tRNA + 2 EF-Tu.GTP.glyU-tRNA + 12 EF-Tu.GTP.hisR-tRNA + 20 EF-Tu.GTP.ile1-tRNA + EF-Tu.GTP.ile2-tRNA + 15 EF-Tu.GTP.leu1-tRNA + 2 EF-Tu.GTP.leu2-tRNA + 6 EF-Tu.GTP.leuU-tRNA + EF-Tu.GTP.leuZ-tRNA + 8 EF-Tu.GTP.lys1-tRNA + 6 EF-Tu.GTP.met1-tRNA + 8 EF-Tu.GTP.phe1-tRNA + 5 EF-Tu.GTP.pro1-tRNA + EF-Tu.GTP.pro2-tRNA + EF-Tu.GTP.proL-tRNA + EF-Tu.GTP.proM-tRNA + 3 EF-Tu.GTP.ser1-tRNA + 5 EF-Tu.GTP.ser3-tRNA + 10 EF-Tu.GTP.serV-tRNA + 7 EF-Tu.GTP.thr1-tRNA + EF-Tu.GTP.thr2-tRNA + 6 EF-Tu.GTP.thr3-tRNA + EF-Tu.GTP.thrU-tRNA + EF-Tu.GTP.trpT-tRNA + 3 EF-Tu.GTP.tyr1-tRNA + 8 EF-Tu.GTP.val1-tRNA + 6 EF-Tu.GTP.val2-tRNA + 6 EF-Tu.GTP.val3-tRNA + 1255 mg2 + rib_ini_b3423_1 -> rib_70_elo1_b3423_1_cplx. tl_elo_b3423_1_rib1, no gene assigned.
- 250 H2O + rib_70_elo1_b3423_1_cplx -> 250 EF-G.GDP + 250 EF-Tu.GDP + 10 ala1_tRNA + 6 ala2_tRNA + 16 arg1_tRNA + 14 asn1_tRNA + 14 asp1_tRNA + fmet_tRNA + 6 gln1_tRNA + 5 gln2_tRNA + 18 glu1_tRNA + 15 gly1_tRNA + 2 glyU_tRNA + 500 H+ + 12 hisR_tRNA + 20 ile1_tRNA + ile2_tRNA + 15 leu1_tRNA + 2 leu2_tRNA + 6 leuU_tRNA + leuZ_tRNA + 8 lys1_tRNA + 6 met1_tRNA + 1255 mg2 + 8 phe1_tRNA + 500 Phosphate + 5 pro1_tRNA + pro2_tRNA + proL_tRNA + proM_tRNA + rib_70_elo2_b3423_1_cplx + 3 ser1_tRNA + 5 ser3_tRNA + 10 serV_tRNA + 7 thr1_tRNA + thr2_tRNA + 6 thr3_tRNA + thrU_tRNA + trpT_tRNA + 3 tyr1_tRNA + 8 val1_tRNA + 6 val2_tRNA + 6 val3_tRNA. tl_elo_b3423_1_rib2, no gene assigned.
- 1757 EF-G.GTP + 70 EF-Tu.GTP.ala1-tRNA + 42 EF-Tu.GTP.ala2-tRNA + 112 EF-Tu.GTP.arg1-tRNA + 98 EF-Tu.GTP.asn1-tRNA + 98 EF-Tu.GTP.asp1-tRNA + 7 EF-Tu.GTP.cysT-tRNA + 42 EF-Tu.GTP.gln1-tRNA + 35 EF-Tu.GTP.gln2-tRNA + 126 EF-Tu.GTP.glu1-tRNA + 105 EF-Tu.GTP.gly1-tRNA + 14 EF-Tu.GTP.glyU-tRNA + 84 EF-Tu.GTP.hisR-tRNA + 140 EF-Tu.GTP.ile1-tRNA + 7 EF-Tu.GTP.ile2-tRNA + 105 EF-Tu.GTP.leu1-tRNA + 14 EF-Tu.GTP.leu2-tRNA + 42 EF-Tu.GTP.leuU-tRNA + 7 EF-Tu.GTP.leuZ-tRNA + 56 EF-Tu.GTP.lys1-tRNA + 42 EF-Tu.GTP.met1-tRNA + 56 EF-Tu.GTP.phe1-tRNA + 35 EF-Tu.GTP.pro1-tRNA + 7 EF-Tu.GTP.pro2-tRNA + 7 EF-Tu.GTP.proL-tRNA + 7 EF-Tu.GTP.proM-tRNA + 21 EF-Tu.GTP.ser1-tRNA + 35 EF-Tu.GTP.ser3-tRNA + 70 EF-Tu.GTP.serV-tRNA + 49 EF-Tu.GTP.thr1-tRNA + 7 EF-Tu.GTP.thr2-tRNA + 42 EF-Tu.GTP.thr3-tRNA + 7 EF-Tu.GTP.thrU-tRNA + 7 EF-Tu.GTP.trpT-tRNA + 21 EF-Tu.GTP.tyr1-tRNA + 56 EF-Tu.GTP.val1-tRNA + 42 EF-Tu.GTP.val2-tRNA + 42 EF-Tu.GTP.val3-tRNA + 8785 mg2 + rib_ini_b3423_7 -> rib_70_elo1_b3423_7_cplx. tl_elo_b3423_7_rib1, no gene assigned.
- 1750 H2O + rib_70_elo1_b3423_7_cplx -> 1750 EF-G.GDP + 1750 EF-Tu.GDP + 70 ala1_tRNA + 42 ala2_tRNA + 112 arg1_tRNA + 98 asn1_tRNA + 98 asp1_tRNA + 7 fmet_tRNA + 42 gln1_tRNA + 35 gln2_tRNA + 126 glu1_tRNA + 105 gly1_tRNA + 14 glyU_tRNA + 3500 H+ + 84 hisR_tRNA + 140 ile1_tRNA + 7 ile2_tRNA + 105 leu1_tRNA + 14 leu2_tRNA + 42 leuU_tRNA + 7 leuZ_tRNA + 56 lys1_tRNA + 42 met1_tRNA + 8785 mg2 + 56 phe1_tRNA + 3500 Phosphate + 35 pro1_tRNA + 7 pro2_tRNA + 7 proL_tRNA + 7 proM_tRNA + rib_70_elo2_b3423_7_cplx + 21 ser1_tRNA + 35 ser3_tRNA + 70 serV_tRNA + 49 thr1_tRNA + 7 thr2_tRNA + 42 thr3_tRNA + 7 thrU_tRNA + 7 trpT_tRNA + 21 tyr1_tRNA + 56 val1_tRNA + 42 val2_tRNA + 42 val3_tRNA. tl_elo_b3423_7_rib2, no gene assigned.
- 4400 EF-G.GTP + 336 EF-Tu.GTP.ala1-tRNA + 160 EF-Tu.GTP.ala2-tRNA + 240 EF-Tu.GTP.arg1-tRNA + 16 EF-Tu.GTP.argX-tRNA + 96 EF-Tu.GTP.asn1-tRNA + 144 EF-Tu.GTP.asp1-tRNA + 16 EF-Tu.GTP.cysT-tRNA + 96 EF-Tu.GTP.gln1-tRNA + 112 EF-Tu.GTP.gln2-tRNA + 144 EF-Tu.GTP.glu1-tRNA + 272 EF-Tu.GTP.gly1-tRNA + 32 EF-Tu.GTP.glyT-tRNA + 80 EF-Tu.GTP.glyU-tRNA + 112 EF-Tu.GTP.hisR-tRNA + 256 EF-Tu.GTP.ile1-tRNA + 192 EF-Tu.GTP.leu1-tRNA + 48 EF-Tu.GTP.leu2-tRNA + 160 EF-Tu.GTP.leuU-tRNA + 32 EF-Tu.GTP.leuW-tRNA + 96 EF-Tu.GTP.leuZ-tRNA + 96 EF-Tu.GTP.lys1-tRNA + 192 EF-Tu.GTP.met1-tRNA + 288 EF-Tu.GTP.phe1-tRNA + 80 EF-Tu.GTP.pro1-tRNA + 16 EF-Tu.GTP.pro2-tRNA + 16 EF-Tu.GTP.proL-tRNA + 32 EF-Tu.GTP.proM-tRNA + 16 EF-Tu.GTP.ser1-tRNA + 32 EF-Tu.GTP.ser2-tRNA + 48 EF-Tu.GTP.ser3-tRNA + 128 EF-Tu.GTP.serV-tRNA + 64 EF-Tu.GTP.thr1-tRNA + 48 EF-Tu.GTP.thr3-tRNA + 16 EF-Tu.GTP.thrU-tRNA + 208 EF-Tu.GTP.trpT-tRNA + 160 EF-Tu.GTP.tyr1-tRNA + 208 EF-Tu.GTP.val1-tRNA + 64 EF-Tu.GTP.val2-tRNA + 48 EF-Tu.GTP.val3-tRNA + 22000 mg2 + rib_ini_b3424_16 -> rib_70_elo1_b3424_16_cplx. tl_elo_b3424_16_rib1, no gene assigned.
- 4384 H2O + rib_70_elo1_b3424_16_cplx -> 4384 EF-G.GDP + 4384 EF-Tu.GDP + 336 ala1_tRNA + 160 ala2_tRNA + 240 arg1_tRNA + 16 argX_tRNA + 96 asn1_tRNA + 144 asp1_tRNA + 16 cysT_tRNA + 16 fmet_tRNA + 96 gln1_tRNA + 112 gln2_tRNA + 144 glu1_tRNA + 272 gly1_tRNA + 32 glyT_tRNA + 80 glyU_tRNA + 8768 H+ + 112 hisR_tRNA + 256 ile1_tRNA + 192 leu1_tRNA + 48 leu2_tRNA + 160 leuU_tRNA + 32 leuW_tRNA + 96 leuZ_tRNA + 80 lys1_tRNA + 192 met1_tRNA + 22000 mg2 + 288 phe1_tRNA + 8768 Phosphate + 80 pro1_tRNA + 16 pro2_tRNA + 16 proL_tRNA + 32 proM_tRNA + rib_70_elo2_b3424_16_cplx + 16 ser1_tRNA + 32 ser2_tRNA + 48 ser3_tRNA + 128 serV_tRNA + 64 thr1_tRNA + 48 thr3_tRNA + 16 thrU_tRNA + 208 trpT_tRNA + 160 tyr1_tRNA + 208 val1_tRNA + 64 val2_tRNA + 48 val3_tRNA. tl_elo_b3424_16_rib2, no gene assigned.
- 275 EF-G.GTP + 21 EF-Tu.GTP.ala1-tRNA + 10 EF-Tu.GTP.ala2-tRNA + 15 EF-Tu.GTP.arg1-tRNA + EF-Tu.GTP.argX-tRNA + 6 EF-Tu.GTP.asn1-tRNA + 9 EF-Tu.GTP.asp1-tRNA + EF-Tu.GTP.cysT-tRNA + 6 EF-Tu.GTP.gln1-tRNA + 7 EF-Tu.GTP.gln2-tRNA + 9 EF-Tu.GTP.glu1-tRNA + 17 EF-Tu.GTP.gly1-tRNA + 2 EF-Tu.GTP.glyT-tRNA + 5 EF-Tu.GTP.glyU-tRNA + 7 EF-Tu.GTP.hisR-tRNA + 16 EF-Tu.GTP.ile1-tRNA + 12 EF-Tu.GTP.leu1-tRNA + 3 EF-Tu.GTP.leu2-tRNA + 10 EF-Tu.GTP.leuU-tRNA + 2 EF-Tu.GTP.leuW-tRNA + 6 EF-Tu.GTP.leuZ-tRNA + 6 EF-Tu.GTP.lys1-tRNA + 12 EF-Tu.GTP.met1-tRNA + 18 EF-Tu.GTP.phe1-tRNA + 5 EF-Tu.GTP.pro1-tRNA + EF-Tu.GTP.pro2-tRNA + EF-Tu.GTP.proL-tRNA + 2 EF-Tu.GTP.proM-tRNA + EF-Tu.GTP.ser1-tRNA + 2 EF-Tu.GTP.ser2-tRNA + 3 EF-Tu.GTP.ser3-tRNA + 8 EF-Tu.GTP.serV-tRNA + 4 EF-Tu.GTP.thr1-tRNA + 3 EF-Tu.GTP.thr3-tRNA + EF-Tu.GTP.thrU-tRNA + 13 EF-Tu.GTP.trpT-tRNA + 10 EF-Tu.GTP.tyr1-tRNA + 13 EF-Tu.GTP.val1-tRNA + 4 EF-Tu.GTP.val2-tRNA + 3 EF-Tu.GTP.val3-tRNA + 1375 mg2 + rib_ini_b3424_1 -> rib_70_elo1_b3424_1_cplx. tl_elo_b3424_1_rib1, no gene assigned.
- 274 H2O + rib_70_elo1_b3424_1_cplx -> 274 EF-G.GDP + 274 EF-Tu.GDP + 21 ala1_tRNA + 10 ala2_tRNA + 15 arg1_tRNA + argX_tRNA + 6 asn1_tRNA + 9 asp1_tRNA + cysT_tRNA + fmet_tRNA + 6 gln1_tRNA + 7 gln2_tRNA + 9 glu1_tRNA + 17 gly1_tRNA + 2 glyT_tRNA + 5 glyU_tRNA + 548 H+ + 7 hisR_tRNA + 16 ile1_tRNA + 12 leu1_tRNA + 3 leu2_tRNA + 10 leuU_tRNA + 2 leuW_tRNA + 6 leuZ_tRNA + 5 lys1_tRNA + 12 met1_tRNA + 1375 mg2 + 18 phe1_tRNA + 548 Phosphate + 5 pro1_tRNA + pro2_tRNA + proL_tRNA + 2 proM_tRNA + rib_70_elo2_b3424_1_cplx + ser1_tRNA + 2 ser2_tRNA + 3 ser3_tRNA + 8 serV_tRNA + 4 thr1_tRNA + 3 thr3_tRNA + thrU_tRNA + 13 trpT_tRNA + 10 tyr1_tRNA + 13 val1_tRNA + 4 val2_tRNA + 3 val3_tRNA. tl_elo_b3424_1_rib2, no gene assigned.
- 2200 EF-G.GTP + 168 EF-Tu.GTP.ala1-tRNA + 80 EF-Tu.GTP.ala2-tRNA + 120 EF-Tu.GTP.arg1-tRNA + 8 EF-Tu.GTP.argX-tRNA + 48 EF-Tu.GTP.asn1-tRNA + 72 EF-Tu.GTP.asp1-tRNA + 8 EF-Tu.GTP.cysT-tRNA + 48 EF-Tu.GTP.gln1-tRNA + 56 EF-Tu.GTP.gln2-tRNA + 72 EF-Tu.GTP.glu1-tRNA + 136 EF-Tu.GTP.gly1-tRNA + 16 EF-Tu.GTP.glyT-tRNA + 40 EF-Tu.GTP.glyU-tRNA + 56 EF-Tu.GTP.hisR-tRNA + 128 EF-Tu.GTP.ile1-tRNA + 96 EF-Tu.GTP.leu1-tRNA + 24 EF-Tu.GTP.leu2-tRNA + 80 EF-Tu.GTP.leuU-tRNA + 16 EF-Tu.GTP.leuW-tRNA + 48 EF-Tu.GTP.leuZ-tRNA + 48 EF-Tu.GTP.lys1-tRNA + 96 EF-Tu.GTP.met1-tRNA + 144 EF-Tu.GTP.phe1-tRNA + 40 EF-Tu.GTP.pro1-tRNA + 8 EF-Tu.GTP.pro2-tRNA + 8 EF-Tu.GTP.proL-tRNA + 16 EF-Tu.GTP.proM-tRNA + 8 EF-Tu.GTP.ser1-tRNA + 16 EF-Tu.GTP.ser2-tRNA + 24 EF-Tu.GTP.ser3-tRNA + 64 EF-Tu.GTP.serV-tRNA + 32 EF-Tu.GTP.thr1-tRNA + 24 EF-Tu.GTP.thr3-tRNA + 8 EF-Tu.GTP.thrU-tRNA + 104 EF-Tu.GTP.trpT-tRNA + 80 EF-Tu.GTP.tyr1-tRNA + 104 EF-Tu.GTP.val1-tRNA + 32 EF-Tu.GTP.val2-tRNA + 24 EF-Tu.GTP.val3-tRNA + 11000 mg2 + rib_ini_b3424_8 -> rib_70_elo1_b3424_8_cplx. tl_elo_b3424_8_rib1, no gene assigned.
- 2192 H2O + rib_70_elo1_b3424_8_cplx -> 2192 EF-G.GDP + 2192 EF-Tu.GDP + 168 ala1_tRNA + 80 ala2_tRNA + 120 arg1_tRNA + 8 argX_tRNA + 48 asn1_tRNA + 72 asp1_tRNA + 8 cysT_tRNA + 8 fmet_tRNA + 48 gln1_tRNA + 56 gln2_tRNA + 72 glu1_tRNA + 136 gly1_tRNA + 16 glyT_tRNA + 40 glyU_tRNA + 4384 H+ + 56 hisR_tRNA + 128 ile1_tRNA + 96 leu1_tRNA + 24 leu2_tRNA + 80 leuU_tRNA + 16 leuW_tRNA + 48 leuZ_tRNA + 40 lys1_tRNA + 96 met1_tRNA + 11000 mg2 + 144 phe1_tRNA + 4384 Phosphate + 40 pro1_tRNA + 8 pro2_tRNA + 8 proL_tRNA + 16 proM_tRNA + rib_70_elo2_b3424_8_cplx + 8 ser1_tRNA + 16 ser2_tRNA + 24 ser3_tRNA + 64 serV_tRNA + 32 thr1_tRNA + 24 thr3_tRNA + 8 thrU_tRNA + 104 trpT_tRNA + 80 tyr1_tRNA + 104 val1_tRNA + 32 val2_tRNA + 24 val3_tRNA. tl_elo_b3424_8_rib2, no gene assigned.
- 107 EF-G.GTP + 11 EF-Tu.GTP.ala1-tRNA + 2 EF-Tu.GTP.ala2-tRNA + 3 EF-Tu.GTP.arg1-tRNA + 4 EF-Tu.GTP.asn1-tRNA + 10 EF-Tu.GTP.asp1-tRNA + 2 EF-Tu.GTP.cysT-tRNA + 8 EF-Tu.GTP.gln1-tRNA + 2 EF-Tu.GTP.gln2-tRNA + 5 EF-Tu.GTP.glu1-tRNA + 7 EF-Tu.GTP.gly1-tRNA + EF-Tu.GTP.glyT-tRNA + 4 EF-Tu.GTP.hisR-tRNA + 3 EF-Tu.GTP.ile1-tRNA + 4 EF-Tu.GTP.leu1-tRNA + EF-Tu.GTP.leu2-tRNA + EF-Tu.GTP.leuZ-tRNA + 3 EF-Tu.GTP.lys1-tRNA + 4 EF-Tu.GTP.met1-tRNA + 7 EF-Tu.GTP.phe1-tRNA + EF-Tu.GTP.pro1-tRNA + EF-Tu.GTP.proL-tRNA + EF-Tu.GTP.proM-tRNA + 4 EF-Tu.GTP.serV-tRNA + EF-Tu.GTP.thr1-tRNA + EF-Tu.GTP.thr2-tRNA + EF-Tu.GTP.thr3-tRNA + EF-Tu.GTP.trpT-tRNA + 5 EF-Tu.GTP.tyr1-tRNA + 6 EF-Tu.GTP.val1-tRNA + 2 EF-Tu.GTP.val2-tRNA + EF-Tu.GTP.val3-tRNA + 535 mg2 + rib_ini_b3425_1 -> rib_70_elo1_b3425_1_cplx. tl_elo_b3425_1_rib1, no gene assigned.
- 106 H2O + rib_70_elo1_b3425_1_cplx -> 106 EF-G.GDP + 106 EF-Tu.GDP + 10 ala1_tRNA + 2 ala2_tRNA + 3 arg1_tRNA + 4 asn1_tRNA + 10 asp1_tRNA + 2 cysT_tRNA + fmet_tRNA + 8 gln1_tRNA + 2 gln2_tRNA + 5 glu1_tRNA + 7 gly1_tRNA + glyT_tRNA + 212 H+ + 4 hisR_tRNA + 3 ile1_tRNA + 4 leu1_tRNA + leu2_tRNA + leuZ_tRNA + 3 lys1_tRNA + 4 met1_tRNA + 535 mg2 + 7 phe1_tRNA + 212 Phosphate + pro1_tRNA + proL_tRNA + proM_tRNA + rib_70_elo2_b3425_1_cplx + 4 serV_tRNA + thr1_tRNA + thr2_tRNA + thr3_tRNA + trpT_tRNA + 5 tyr1_tRNA + 6 val1_tRNA + 2 val2_tRNA + val3_tRNA. tl_elo_b3425_1_rib2, no gene assigned.
- 321 EF-G.GTP + 33 EF-Tu.GTP.ala1-tRNA + 6 EF-Tu.GTP.ala2-tRNA + 9 EF-Tu.GTP.arg1-tRNA + 12 EF-Tu.GTP.asn1-tRNA + 30 EF-Tu.GTP.asp1-tRNA + 6 EF-Tu.GTP.cysT-tRNA + 24 EF-Tu.GTP.gln1-tRNA + 6 EF-Tu.GTP.gln2-tRNA + 15 EF-Tu.GTP.glu1-tRNA + 21 EF-Tu.GTP.gly1-tRNA + 3 EF-Tu.GTP.glyT-tRNA + 12 EF-Tu.GTP.hisR-tRNA + 9 EF-Tu.GTP.ile1-tRNA + 12 EF-Tu.GTP.leu1-tRNA + 3 EF-Tu.GTP.leu2-tRNA + 3 EF-Tu.GTP.leuZ-tRNA + 9 EF-Tu.GTP.lys1-tRNA + 12 EF-Tu.GTP.met1-tRNA + 21 EF-Tu.GTP.phe1-tRNA + 3 EF-Tu.GTP.pro1-tRNA + 3 EF-Tu.GTP.proL-tRNA + 3 EF-Tu.GTP.proM-tRNA + 12 EF-Tu.GTP.serV-tRNA + 3 EF-Tu.GTP.thr1-tRNA + 3 EF-Tu.GTP.thr2-tRNA + 3 EF-Tu.GTP.thr3-tRNA + 3 EF-Tu.GTP.trpT-tRNA + 15 EF-Tu.GTP.tyr1-tRNA + 18 EF-Tu.GTP.val1-tRNA + 6 EF-Tu.GTP.val2-tRNA + 3 EF-Tu.GTP.val3-tRNA + 1605 mg2 + rib_ini_b3425_3 -> rib_70_elo1_b3425_3_cplx. tl_elo_b3425_3_rib1, no gene assigned.
- 318 H2O + rib_70_elo1_b3425_3_cplx -> 318 EF-G.GDP + 318 EF-Tu.GDP + 30 ala1_tRNA + 6 ala2_tRNA + 9 arg1_tRNA + 12 asn1_tRNA + 30 asp1_tRNA + 6 cysT_tRNA + 3 fmet_tRNA + 24 gln1_tRNA + 6 gln2_tRNA + 15 glu1_tRNA + 21 gly1_tRNA + 3 glyT_tRNA + 636 H+ + 12 hisR_tRNA + 9 ile1_tRNA + 12 leu1_tRNA + 3 leu2_tRNA + 3 leuZ_tRNA + 9 lys1_tRNA + 12 met1_tRNA + 1605 mg2 + 21 phe1_tRNA + 636 Phosphate + 3 pro1_tRNA + 3 proL_tRNA + 3 proM_tRNA + rib_70_elo2_b3425_3_cplx + 12 serV_tRNA + 3 thr1_tRNA + 3 thr2_tRNA + 3 thr3_tRNA + 3 trpT_tRNA + 15 tyr1_tRNA + 18 val1_tRNA + 6 val2_tRNA + 3 val3_tRNA. tl_elo_b3425_3_rib2, no gene assigned.
- 642 EF-G.GTP + 66 EF-Tu.GTP.ala1-tRNA + 12 EF-Tu.GTP.ala2-tRNA + 18 EF-Tu.GTP.arg1-tRNA + 24 EF-Tu.GTP.asn1-tRNA + 60 EF-Tu.GTP.asp1-tRNA + 12 EF-Tu.GTP.cysT-tRNA + 48 EF-Tu.GTP.gln1-tRNA + 12 EF-Tu.GTP.gln2-tRNA + 30 EF-Tu.GTP.glu1-tRNA + 42 EF-Tu.GTP.gly1-tRNA + 6 EF-Tu.GTP.glyT-tRNA + 24 EF-Tu.GTP.hisR-tRNA + 18 EF-Tu.GTP.ile1-tRNA + 24 EF-Tu.GTP.leu1-tRNA + 6 EF-Tu.GTP.leu2-tRNA + 6 EF-Tu.GTP.leuZ-tRNA + 18 EF-Tu.GTP.lys1-tRNA + 24 EF-Tu.GTP.met1-tRNA + 42 EF-Tu.GTP.phe1-tRNA + 6 EF-Tu.GTP.pro1-tRNA + 6 EF-Tu.GTP.proL-tRNA + 6 EF-Tu.GTP.proM-tRNA + 24 EF-Tu.GTP.serV-tRNA + 6 EF-Tu.GTP.thr1-tRNA + 6 EF-Tu.GTP.thr2-tRNA + 6 EF-Tu.GTP.thr3-tRNA + 6 EF-Tu.GTP.trpT-tRNA + 30 EF-Tu.GTP.tyr1-tRNA + 36 EF-Tu.GTP.val1-tRNA + 12 EF-Tu.GTP.val2-tRNA + 6 EF-Tu.GTP.val3-tRNA + 3210 mg2 + rib_ini_b3425_6 -> rib_70_elo1_b3425_6_cplx. tl_elo_b3425_6_rib1, no gene assigned.
- 636 H2O + rib_70_elo1_b3425_6_cplx -> 636 EF-G.GDP + 636 EF-Tu.GDP + 60 ala1_tRNA + 12 ala2_tRNA + 18 arg1_tRNA + 24 asn1_tRNA + 60 asp1_tRNA + 12 cysT_tRNA + 6 fmet_tRNA + 48 gln1_tRNA + 12 gln2_tRNA + 30 glu1_tRNA + 42 gly1_tRNA + 6 glyT_tRNA + 1272 H+ + 24 hisR_tRNA + 18 ile1_tRNA + 24 leu1_tRNA + 6 leu2_tRNA + 6 leuZ_tRNA + 18 lys1_tRNA + 24 met1_tRNA + 3210 mg2 + 42 phe1_tRNA + 1272 Phosphate + 6 pro1_tRNA + 6 proL_tRNA + 6 proM_tRNA + rib_70_elo2_b3425_6_cplx + 24 serV_tRNA + 6 thr1_tRNA + 6 thr2_tRNA + 6 thr3_tRNA + 6 trpT_tRNA + 30 tyr1_tRNA + 36 val1_tRNA + 12 val2_tRNA + 6 val3_tRNA. tl_elo_b3425_6_rib2, no gene assigned.
- 7000 EF-G.GTP + 378 EF-Tu.GTP.ala1-tRNA + 196 EF-Tu.GTP.ala2-tRNA + 518 EF-Tu.GTP.arg1-tRNA + 14 EF-Tu.GTP.argW-tRNA + 14 EF-Tu.GTP.argX-tRNA + 182 EF-Tu.GTP.asn1-tRNA + 448 EF-Tu.GTP.asp1-tRNA + 42 EF-Tu.GTP.cysT-tRNA + 140 EF-Tu.GTP.gln1-tRNA + 84 EF-Tu.GTP.gln2-tRNA + 462 EF-Tu.GTP.glu1-tRNA + 476 EF-Tu.GTP.gly1-tRNA + 56 EF-Tu.GTP.glyT-tRNA + 42 EF-Tu.GTP.glyU-tRNA + 210 EF-Tu.GTP.hisR-tRNA + 350 EF-Tu.GTP.ile1-tRNA + 14 EF-Tu.GTP.ile2-tRNA + 490 EF-Tu.GTP.leu1-tRNA + 42 EF-Tu.GTP.leu2-tRNA + 112 EF-Tu.GTP.leuU-tRNA + 42 EF-Tu.GTP.leuW-tRNA + 56 EF-Tu.GTP.leuZ-tRNA + 350 EF-Tu.GTP.lys1-tRNA + 126 EF-Tu.GTP.met1-tRNA + 210 EF-Tu.GTP.phe1-tRNA + 238 EF-Tu.GTP.pro1-tRNA + 28 EF-Tu.GTP.pro2-tRNA + 14 EF-Tu.GTP.proM-tRNA + 70 EF-Tu.GTP.ser1-tRNA + 56 EF-Tu.GTP.ser2-tRNA + 84 EF-Tu.GTP.ser3-tRNA + 42 EF-Tu.GTP.serT-tRNA + 168 EF-Tu.GTP.serV-tRNA + 182 EF-Tu.GTP.thr1-tRNA + 84 EF-Tu.GTP.thr2-tRNA + 70 EF-Tu.GTP.thr3-tRNA + 14 EF-Tu.GTP.thrU-tRNA + 168 EF-Tu.GTP.trpT-tRNA + 308 EF-Tu.GTP.tyr1-tRNA + 350 EF-Tu.GTP.val1-tRNA + 56 EF-Tu.GTP.val2-tRNA + 14 EF-Tu.GTP.val3-tRNA + 35000 mg2 + rib_ini_b3426_14 -> rib_70_elo1_b3426_14_cplx. tl_elo_b3426_14_rib1, no gene assigned.
- 6986 H2O + rib_70_elo1_b3426_14_cplx -> 6986 EF-G.GDP + 6986 EF-Tu.GDP + 378 ala1_tRNA + 196 ala2_tRNA + 518 arg1_tRNA + 14 argW_tRNA + 14 argX_tRNA + 182 asn1_tRNA + 448 asp1_tRNA + 42 cysT_tRNA + 14 fmet_tRNA + 140 gln1_tRNA + 84 gln2_tRNA + 462 glu1_tRNA + 476 gly1_tRNA + 56 glyT_tRNA + 42 glyU_tRNA + 13972 H+ + 210 hisR_tRNA + 350 ile1_tRNA + 14 ile2_tRNA + 490 leu1_tRNA + 42 leu2_tRNA + 112 leuU_tRNA + 42 leuW_tRNA + 56 leuZ_tRNA + 350 lys1_tRNA + 126 met1_tRNA + 35000 mg2 + 210 phe1_tRNA + 13972 Phosphate + 238 pro1_tRNA + 28 pro2_tRNA + 14 proM_tRNA + rib_70_elo2_b3426_14_cplx + 70 ser1_tRNA + 56 ser2_tRNA + 70 ser3_tRNA + 42 serT_tRNA + 168 serV_tRNA + 182 thr1_tRNA + 84 thr2_tRNA + 70 thr3_tRNA + 14 thrU_tRNA + 168 trpT_tRNA + 308 tyr1_tRNA + 350 val1_tRNA + 56 val2_tRNA + 14 val3_tRNA. tl_elo_b3426_14_rib2, no gene assigned.
- 500 EF-G.GTP + 27 EF-Tu.GTP.ala1-tRNA + 14 EF-Tu.GTP.ala2-tRNA + 37 EF-Tu.GTP.arg1-tRNA + EF-Tu.GTP.argW-tRNA + EF-Tu.GTP.argX-tRNA + 13 EF-Tu.GTP.asn1-tRNA + 32 EF-Tu.GTP.asp1-tRNA + 3 EF-Tu.GTP.cysT-tRNA + 10 EF-Tu.GTP.gln1-tRNA + 6 EF-Tu.GTP.gln2-tRNA + 33 EF-Tu.GTP.glu1-tRNA + 34 EF-Tu.GTP.gly1-tRNA + 4 EF-Tu.GTP.glyT-tRNA + 3 EF-Tu.GTP.glyU-tRNA + 15 EF-Tu.GTP.hisR-tRNA + 25 EF-Tu.GTP.ile1-tRNA + EF-Tu.GTP.ile2-tRNA + 35 EF-Tu.GTP.leu1-tRNA + 3 EF-Tu.GTP.leu2-tRNA + 8 EF-Tu.GTP.leuU-tRNA + 3 EF-Tu.GTP.leuW-tRNA + 4 EF-Tu.GTP.leuZ-tRNA + 25 EF-Tu.GTP.lys1-tRNA + 9 EF-Tu.GTP.met1-tRNA + 15 EF-Tu.GTP.phe1-tRNA + 17 EF-Tu.GTP.pro1-tRNA + 2 EF-Tu.GTP.pro2-tRNA + EF-Tu.GTP.proM-tRNA + 5 EF-Tu.GTP.ser1-tRNA + 4 EF-Tu.GTP.ser2-tRNA + 6 EF-Tu.GTP.ser3-tRNA + 3 EF-Tu.GTP.serT-tRNA + 12 EF-Tu.GTP.serV-tRNA + 13 EF-Tu.GTP.thr1-tRNA + 6 EF-Tu.GTP.thr2-tRNA + 5 EF-Tu.GTP.thr3-tRNA + EF-Tu.GTP.thrU-tRNA + 12 EF-Tu.GTP.trpT-tRNA + 22 EF-Tu.GTP.tyr1-tRNA + 25 EF-Tu.GTP.val1-tRNA + 4 EF-Tu.GTP.val2-tRNA + EF-Tu.GTP.val3-tRNA + 2500 mg2 + rib_ini_b3426_1 -> rib_70_elo1_b3426_1_cplx. tl_elo_b3426_1_rib1, no gene assigned.
- 499 H2O + rib_70_elo1_b3426_1_cplx -> 499 EF-G.GDP + 499 EF-Tu.GDP + 27 ala1_tRNA + 14 ala2_tRNA + 37 arg1_tRNA + argW_tRNA + argX_tRNA + 13 asn1_tRNA + 32 asp1_tRNA + 3 cysT_tRNA + fmet_tRNA + 10 gln1_tRNA + 6 gln2_tRNA + 33 glu1_tRNA + 34 gly1_tRNA + 4 glyT_tRNA + 3 glyU_tRNA + 998 H+ + 15 hisR_tRNA + 25 ile1_tRNA + ile2_tRNA + 35 leu1_tRNA + 3 leu2_tRNA + 8 leuU_tRNA + 3 leuW_tRNA + 4 leuZ_tRNA + 25 lys1_tRNA + 9 met1_tRNA + 2500 mg2 + 15 phe1_tRNA + 998 Phosphate + 17 pro1_tRNA + 2 pro2_tRNA + proM_tRNA + rib_70_elo2_b3426_1_cplx + 5 ser1_tRNA + 4 ser2_tRNA + 5 ser3_tRNA + 3 serT_tRNA + 12 serV_tRNA + 13 thr1_tRNA + 6 thr2_tRNA + 5 thr3_tRNA + thrU_tRNA + 12 trpT_tRNA + 22 tyr1_tRNA + 25 val1_tRNA + 4 val2_tRNA + val3_tRNA. tl_elo_b3426_1_rib2, no gene assigned.